De Novo Triacylglycerol Biosynthesis TG(15:0/18:3(6Z,9Z,12Z)/20:4(5Z,8Z,11Z,14Z)) (SMP0088932, PW089951)

Organism: Rattus norvegicus
Category: Metabolic

Summary:
A triglyceride (TG, triacylglycerol, TAG, or triacylglyceride) is an ester derived from glycerol and three fatty acids. Triglycerides are the main constituents of body fat in humans and other animals, as well as vegetable fat. They are also present in the blood to enable the bidirectional transference of adipose fat and blood glucose from the liver, and are a major component of human skin oils (Wikipedia). De novo biosynthesis of triglycerides is also known as the phosphatidic acid pathway, and it is mainly associated with the liver and adipose tissue. All membrane-localized enzymes are coloured dark green in the image. First, dihydroxyacetone phosphate (or glycerone phosphate) from glycolysis is used by the cytosolic enzyme glycerol-3-phosphate dehydrogenase [NAD(+)] to synthesize sn-glycerol 3-phosphate. Second, the mitochondrial outer membrane enzyme glycerol-3-phosphate acyltransferase esterifies an acyl-group to the sn-1 position of sn-glycerol 3-phosphate to form 1-acyl-sn-glycerol 3-phosphate (lysophosphatidic acid or LPA). The next three steps are localized to the endoplasmic reticulum membrane. The enzyme 1-acyl-sn-glycerol-3-phosphate acyltransferase converts LPA into phosphatidic acid (1,2-diacyl-sn-glycerol 3-phosphate) by esterifying an acyl-group to the sn-2 position of the glycerol backbone. Next, magnesium-dependent phosphatidate phosphatase catalyzes the conversion of phosphatidic acid into diacylglycerol. Last, the enzyme diacylglycerol O-acyltransferase synthesizes triacylglycerol from diacylglycerol and a fatty acyl-CoA.

Proteins:
Glycerol-3-phosphate dehydrogenase [NAD(+)] (Gpd1l, D3ZAP9); Glycerol-3-phosphate acyltransferase 2, mitochondrial (Gpat2, D3ZI76); 1-acylglycerol-3-phosphate O-acyltransferase 1; Lipin 2; Diacylglycerol O-acyltransferase 1 (Dgat1, Q9ERM3)

Metabolites:
Arachidonyl-CoA; Coenzyme A; DG(15:0/18:3(6Z,9Z,12Z)/0:0); Dihydroxyacetone phosphate; Glycerol 3-phosphate; Hydrogen Ion; LPA(15:0/0:0); NAD; NADH; PA(15:0/18:3(6Z,9Z,12Z)); Pentadecanoyl-CoA; Phosphate; TG(15:0/18:3(6Z,9Z,12Z)/20:4(5Z,8Z,11Z,14Z)); Water; gamma-Linolenoyl-CoA

Reactions:
1. NADH + Dihydroxyacetone phosphate + Hydrogen Ion => NAD + Glycerol 3-phosphate; enzyme: Glycerol-3-phosphate dehydrogenase [NAD(+)], cytoplasmic (Gpd1l)
2. Pentadecanoyl-CoA + Glycerol 3-phosphate => Coenzyme A + LPA(15:0/0:0); enzyme: Glycerol-3-phosphate acyltransferase 2, mitochondrial (Gpat2)
3. Transport: LPA(15:0/0:0) [Mitochondrial Outer Membrane] => LPA(15:0/0:0) [Endoplasmic Reticulum Membrane]
4. LPA(15:0/0:0) + gamma-Linolenoyl-CoA => Coenzyme A + PA(15:0/18:3(6Z,9Z,12Z)); enzyme: 1-acylglycerol-3-phosphate O-acyltransferase 1
5. PA(15:0/18:3(6Z,9Z,12Z)) + Water => DG(15:0/18:3(6Z,9Z,12Z)/0:0) + Phosphate; enzyme: Lipin 2
6. DG(15:0/18:3(6Z,9Z,12Z)/0:0) + Arachidonyl-CoA => Coenzyme A + TG(15:0/18:3(6Z,9Z,12Z)/20:4(5Z,8Z,11Z,14Z)); enzyme: Diacylglycerol O-acyltransferase (Dgat1)

Linked pathways:
Glycolysis via Dihydroxyacetone phosphate